One subsystem of KBase model GCF_000008765.1, a genome-scale metabolic model of Clostridium acetobutylicum ATCC 824: 100 reactions and 19 genes.
The model file names no subsystems; reactions are grouped by the subsystem or pathway that their identifiers have in BiGG, VMH, KEGG or MetaCyc, so a group may be only a fragment of its pathway.

reaction | equation | compartment | EC | gene rule | PMID
Lysophospholipase L1 (2-acylglycerophosphoethanolamine, n-C16:1) (periplasm) | H2O + 1-Acyl-sn-glycero-3-phosphoethanolamine hexadec-9-enoyl <-> H+ + Glycerophosphoethanolamine + hexadecenoate | cytosol | 3.1.1.5 | CA_P0133 or CA_C2246 | -
Lysophospholipase L2 (2-acylglycerophosphoethanolamine, n-C12:0) | H2O + 2-Acyl-sn-glycero-3-phosphoethanolamine dodecanoyl <-> H+ + Glycerophosphoethanolamine + ddca | cytosol | 3.1.1.5 | CA_P0133 or CA_C2246 | -
Lysophospholipase L1 (2-acylglycerophosphoethanolamine, n-C18:1) (periplasm) | H2O + L-2-Lysophosphatidylethanolamine <-> H+ + Glycerophosphoethanolamine + octadecenoate | cytosol | 3.1.1.5 | CA_P0133 or CA_C2246 | -
Lysophospholipase L2 (2-acylglycerophosphoethanolamine, n-C16:0) | H2O + 2-Acyl-sn-glycero-3-phosphoethanolamine (n-C16:0) <-> H+ + Palmitate + Glycerophosphoethanolamine | cytosol | 3.1.1.5 | CA_P0133 or CA_C2246 | -
Lysophospholipase L1 (2-acylglycerophosphotidate, n-C16:0) (periplasm) | H2O + 1-hexadecanoyl-sn-glycerol 3-phosphate <-> 2 H+ + Glycerol-3-phosphate + Palmitate | cytosol | 3.1.1.5 | CA_P0133 or CA_C2246 | -
Lysophospholipase L2 (2-acylglycerophosphotidate, n-C12:0) | H2O + 2-dodecanoyl-sn-glycerol 3-phosphate <-> 2 H+ + Glycerol-3-phosphate + ddca | cytosol | 3.1.1.5 | CA_P0133 or CA_C2246 | -
Lysophospholipase L1 (2-acylglycerophosphotidate, n-C12:0) (periplasm) | H2O + 1-dodecanoyl-sn-glycerol 3-phosphate <-> H+ + Glycerol-3-phosphate + ddca | cytosol | 3.1.1.5 | CA_P0133 or CA_C2246 | -
Lysophospholipase L2 (2-acylglycerophosphotidate, n-C18:1) | H2O + 2-octadec-11-enoyl-sn-glycerol 3-phosphate <-> 2 H+ + Glycerol-3-phosphate + octadecenoate | cytosol | 3.1.1.5 | CA_P0133 or CA_C2246 | -
Glycerophosphodiester phosphodiesterase (Glycerophosphoglycerol) | H2O + Glycerophosphoglycerol <-> H+ + Glycerol-3-phosphate + Glycerol | cytosol | 3.1.4.46 | CA_P0015 and CA_C0430 | -
Lysophospholipase L1 (2-acylglycerophosphotidate, n-C18:1) (periplasm) | H2O + 1-octadec-11-enoyl-sn-glycerol 3-phosphate <-> 2 H+ + Glycerol-3-phosphate + octadecenoate | cytosol | 3.1.1.5 | CA_P0133 or CA_C2246 | -
sn-Glycerol-3-phosphate:NADP+ 2-oxidoreductase | NADP + Glycerol-3-phosphate <-> NADPH + H+ + Glycerone-phosphate | cytosol | 1.1.1.94 | CA_C1712 | -
sn-Glycerol-3-phosphate:NAD+ 2-oxidoreductase | NAD + Glycerol-3-phosphate <-> NADH + H+ + Glycerone-phosphate | cytosol | 1.1.1.8, 1.1.1.94 | CA_C1712 | -
glycerol-3-phosphate acyltransferase (C18:0) | H+ + Glycerol-3-phosphate + Octadecanoyl-ACP -> ACP + 1-octadecanoyl-sn-glycerol 3-phosphate | cytosol | 2.3.1.15 | CA_C1746 and CA_C2500 | -
Lysophospholipase L1 (2-acylglycerophosphotidate, n-C18:0) (periplasm) | H2O + 1-octadecanoyl-sn-glycerol 3-phosphate <-> H+ + Glycerol-3-phosphate + ocdca | cytosol | 3.1.1.5 | CA_P0133 or CA_C2246 | -
Phosphatidylglycerol synthase (n-C16:0) | Glycerol-3-phosphate + CDP-1,2-dihexadecanoylglycerol <-> CMP + Phosphatidylglycerophosphate dihexadecanoyl | cytosol | 2.7.8.5 | CA_C3596 and CA_C1814 | -
phosphatidylglycerol phosphate phosphatase (n-C16:0) | H2O + Phosphatidylglycerophosphate dihexadecanoyl -> Phosphate + H+ + Phosphatidylglycerol dihexadecanoyl | cytosol | 3.1.3.27 | CA_C2438 | -
Phosphatidylglycerol synthase (n-C18:1) | Glycerol-3-phosphate + CDP-1,2-dioctadec-11-enoylglycerol <-> CMP + Phosphatidylglycerophosphate dioctadec-11-enoyl | cytosol | 2.7.8.5 | CA_C3596 and CA_C1814 | -
phosphatidylglycerol phosphate phosphatase (n-C18:1) | H2O + Phosphatidylglycerophosphate dioctadec-11-enoyl -> Phosphate + H+ + Phosphatidylglycerol dioctadec-11-enoyl | cytosol | 3.1.3.27 | CA_C2438 | -
Lysophospholipase L2 (2-acylglycerophosphotidate, n-C18:0) | H2O + 2-octadecanoyl-sn-glycerol 3-phosphate <-> 2 H+ + Glycerol-3-phosphate + ocdca | cytosol | 3.1.1.5 | CA_P0133 or CA_C2246 | -
Lysophospholipase L2 (2-acylglycerophosphotidate, n-C16:1) | H2O + 2-hexadec-9-enoyl-sn-glycerol 3-phosphate <-> 2 H+ + Glycerol-3-phosphate + hexadecenoate | cytosol | 3.1.1.5 | CA_P0133 or CA_C2246 | -
glycerol-3-phosphate acyltransferase (C12:0) | Glycerol-3-phosphate + Dodecanoyl-ACP -> ACP + 1-dodecanoyl-sn-glycerol 3-phosphate | cytosol | 2.3.1.15 | CA_C1746 and CA_C2500 | -
1-tetradecanoyl-sn-glycerol 3-phosphate O-acyltransferase (n-C12:0) | H+ + Dodecanoyl-ACP + 1-dodecanoyl-sn-glycerol 3-phosphate -> ACP + 1,2-didodecanoyl-sn-glycerol 3-phosphate | cytosol | 2.3.1.51 | CA_C0688 and CA_C0965 | -
diacylglycerol kinase (n-C12:0) | ATP + 1,2-Diacyl-sn-glycerol didodecanoyl <-> ADP + 1,2-didodecanoyl-sn-glycerol 3-phosphate | cytosol | 2.7.1.107 | CA_C1294 | -
Phosphatidylglycerol synthase (n-C18:0) | Glycerol-3-phosphate + CDP-1,2-dioctadecanoylglycerol <-> CMP + Phosphatidylglycerophosphate dioctadecanoyl | cytosol | 2.7.8.5 | CA_C3596 and CA_C1814 | -
phosphatidylglycerol phosphate phosphatase (n-C18:0) | H2O + Phosphatidylglycerophosphate dioctadecanoyl -> Phosphate + H+ + Phosphatidylglycerol dioctadecanoyl | cytosol | 3.1.3.27 | CA_C2438 | -
Lysophospholipase L2 (2-acylglycerophosphotidate, n-C16:0) | H2O + 2-hexadecanoyl-sn-glycerol 3-phosphate <-> 2 H+ + Glycerol-3-phosphate + Palmitate | cytosol | 3.1.1.5 | CA_P0133 or CA_C2246 | -
glycerol-3-phosphate acyltransferase (C14:0) | Glycerol-3-phosphate + Myristoyl-ACP -> ACP + 1-tetradecanoyl-sn-glycerol 3-phosphate | cytosol | 2.3.1.15 | CA_C1746 and CA_C2500 | -
1-tetradecanoyl-sn-glycerol 3-phosphate O-acyltransferase (n-C14:0) | H+ + Myristoyl-ACP + 1-tetradecanoyl-sn-glycerol 3-phosphate -> ACP + 1,2-ditetradecanoyl-sn-glycerol 3-phosphate | cytosol | 2.3.1.51 | CA_C0688 and CA_C0965 | -
diacylglycerol kinase (n-C14:0) | ATP + 1,2-Diacyl-sn-glycerol ditetradecanoyl <-> ADP + 1,2-ditetradecanoyl-sn-glycerol 3-phosphate | cytosol | 2.7.1.107 | CA_C1294 | -
Lysophospholipase L1 (2-acylglycerophosphotidate, n-C14:0) (periplasm) | H2O + 1-tetradecanoyl-sn-glycerol 3-phosphate <-> H+ + Glycerol-3-phosphate + Myristic acid | cytosol | 3.1.1.5 | CA_P0133 or CA_C2246 | -
glycerol-3-phosphate acyltransferase (C18:1) | 2 H+ + Glycerol-3-phosphate + Octadecenoyl-ACP -> ACP + 1-octadec-11-enoyl-sn-glycerol 3-phosphate | cytosol | 2.3.1.15 | CA_C1746 and CA_C2500 | -
1-octadec-7-enoyl-sn-glycerol 3-phosphate O-acyltransferase (n-C18:1) | H+ + Octadecenoyl-ACP + 1-octadec-11-enoyl-sn-glycerol 3-phosphate -> ACP + 1,2-dioctadec-11-enoyl-sn-glycerol 3-phosphate | cytosol | 2.3.1.51 | CA_C0688 and CA_C0965 | -
diacylglycerol kinase (n-C18:1) | ATP + 1,2-Diacyl-sn-glycerol dioctadec-11-enoyl <-> ADP + 1,2-dioctadec-11-enoyl-sn-glycerol 3-phosphate | cytosol | 2.7.1.107 | CA_C1294 | -
Phosphatidylglycerol synthase (n-C14:1) | Glycerol-3-phosphate + CDP-1,2-ditetradec-7-enoylglycerol <-> CMP + Phosphatidylglycerophosphate ditetradec-7-enoyl | cytosol | 2.7.8.5 | CA_C3596 and CA_C1814 | -
phosphatidylglycerol phosphate phosphatase (n-C14:1) | H2O + Phosphatidylglycerophosphate ditetradec-7-enoyl -> Phosphate + H+ + Phosphatidylglycerol ditetradec-7-enoyl | cytosol | 3.1.3.27 | CA_C2438 | -
sn-Glycero-3-phosphoethanolamine glycerophosphohydrolase | H2O + Glycerophosphoethanolamine <-> H+ + Glycerol-3-phosphate + Aminoethanol | cytosol | 3.1.4.2, 3.1.4.46 | CA_P0015 and CA_C0430 | -
Lysophospholipase L2 (2-acylglycerophosphotidate, n-C14:0) | H2O + 2-tetradecanoyl-sn-glycerol 3-phosphate <-> 2 H+ + Glycerol-3-phosphate + Myristic acid | cytosol | 3.1.1.5 | CA_P0133 or CA_C2246 | -
glycerol-3-phosphate acyltransferase (C14:1) | 2 H+ + Glycerol-3-phosphate + Tetradecenoyl-ACP -> ACP + 1-tetradec-7-enoyl-sn-glycerol 3-phosphate | cytosol | 2.3.1.15 | CA_C1746 and CA_C2500 | -
Lysophospholipase L1 (2-acylglycerophosphotidate, n-C14:1) (periplasm) | H2O + 1-tetradec-7-enoyl-sn-glycerol 3-phosphate -> 2 H+ + Glycerol-3-phosphate + tetradecenoate | cytosol | 3.1.1.5 | CA_P0133 or CA_C2246 | -
Phosphatidylglycerol synthase (n-C14:0) | Glycerol-3-phosphate + CDP-1,2-ditetradecanoylglycerol <-> CMP + Phosphatidylglycerophosphate ditetradecanoyl | cytosol | 2.7.8.5 | CA_C3596 and CA_C1814 | -
phosphatidylglycerol phosphate phosphatase (n-C14:0) | H2O + Phosphatidylglycerophosphate ditetradecanoyl -> Phosphate + H+ + Phosphatidylglycerol ditetradecanoyl | cytosol | 3.1.3.27 | CA_C2438 | -
glycerol-3-phosphate acyltransferase (C16:1) | 2 H+ + Glycerol-3-phosphate + Hexadecenoyl-ACP -> ACP + 1-hexadec-9-enoyl-sn-glycerol 3-phosphate | cytosol | 2.3.1.15 | CA_C1746 and CA_C2500 | -
1-hexadec-7-enoyl-sn-glycerol 3-phosphate O-acyltransferase (n-C16:1) | H+ + Hexadecenoyl-ACP + 1-hexadec-9-enoyl-sn-glycerol 3-phosphate -> ACP + 1,2-dihexadec-9-enoyl-sn-glycerol 3-phosphate | cytosol | 2.3.1.51 | CA_C0688 and CA_C0965 | -
diacylglycerol kinase (n-C16:1) | ATP + 1,2-Diacyl-sn-glycerol dihexadec-9-enoyl <-> ADP + 1,2-dihexadec-9-enoyl-sn-glycerol 3-phosphate | cytosol | 2.7.1.107 | CA_C1294 | -
Lysophospholipase L1 (2-acylglycerophosphotidate, n-C16:1) (periplasm) | H2O + 1-hexadec-9-enoyl-sn-glycerol 3-phosphate <-> 2 H+ + Glycerol-3-phosphate + hexadecenoate | cytosol | 3.1.1.5 | CA_P0133 or CA_C2246 | -
glycerol-3-phosphate acyltransferase (C16:0) | 2 H+ + Glycerol-3-phosphate + Palmitoyl-ACP -> ACP + 1-hexadecanoyl-sn-glycerol 3-phosphate | cytosol | 2.3.1.15 | CA_C1746 and CA_C2500 | -
1-hexadecanoyl-sn-glycerol 3-phosphate O-acyltransferase (n-C16:0) | H+ + Palmitoyl-ACP + 1-hexadecanoyl-sn-glycerol 3-phosphate -> ACP + 1,2-dihexadecanoyl-sn-glycerol 3-phosphate | cytosol | 2.3.1.51 | CA_C0688 and CA_C0965 | -
diacylglycerol kinase (n-C16:0) | ATP + 1,2-Diacyl-sn-glycerol dihexadecanoyl <-> ADP + 1,2-dihexadecanoyl-sn-glycerol 3-phosphate | cytosol | 2.7.1.107 | CA_C1294 | -
Phosphatidylglycerol synthase (n-C12:0) | Glycerol-3-phosphate + CDP-1,2-didodecanoylglycerol <-> CMP + Phosphatidylglycerophosphate didodecanoyl | cytosol | 2.7.8.5 | CA_C3596 and CA_C1814 | -
phosphatidylglycerol phosphate phosphatase (n-C14:0) | H2O + Phosphatidylglycerophosphate didodecanoyl -> Phosphate + H+ + Phosphatidylglycerol didodecanoyl | cytosol | 3.1.3.27 | CA_C2438 | -
Phosphatidylglycerol synthase (n-C16:1) | Glycerol-3-phosphate + CDP-1,2-dihexadec-9-enoylglycerol <-> CMP + Phosphatidylglycerophosphate dihexadec-9-enoyl | cytosol | 2.7.8.5 | CA_C3596 and CA_C1814 | -
phosphatidylglycerol phosphate phosphatase (n-C16:1) | H2O + Phosphatidylglycerophosphate dihexadec-9-enoyl -> Phosphate + H+ + Phosphatidylglycerol dihexadec-9-enoyl | cytosol | 3.1.3.27 | CA_C2438 | -
CDPglycerol phosphoglycerohydrolase | CMP + 2 H+ + Glycerol-3-phosphate -> H2O + CDPglycerol | cytosol | 3.6.1.16 | - | -
Lysophospholipase L1 (2-acylglycerophosphoglycerol, n-C16:1) (periplasm) | H2O + 1-Acyl-sn-glycero-3-phosphoglycerol hexadec-9-enoyl <-> H+ + Glycerophosphoglycerol + hexadecenoate | cytosol | 3.1.1.5 | CA_P0133 or CA_C2246 | -
Lysophospholipase L2 (2-acylglycerophosphoglycerol, n-C12:0) | H2O + 2-Acyl-sn-glycero-3-phosphoglycerol dodecanoyl <-> H+ + ddca + Glycerophosphoglycerol | cytosol | 3.1.1.5 | CA_P0133 or CA_C2246 | -
Lysophospholipase L1 (2-acylglycerophosphoethanolamine, n-C12:0) (periplasm) | H2O + 1-Acyl-sn-glycero-3-phosphoethanolamine dodecanoyl <-> H+ + Glycerophosphoethanolamine + ddca | cytosol | 3.1.1.5 | CA_P0133 or CA_C2246 | -
Lysophospholipase L2 (2-acylglycerophosphoethanolamine, n-C18:1) | H2O + 2-Acyl-sn-glycero-3-phosphoethanolamine octadec-11-enoyl <-> H+ + Glycerophosphoethanolamine + octadecenoate | cytosol | 3.1.1.5 | CA_P0133 or CA_C2246 | -
Lysophospholipase L2 (2-acylglycerophosphoethanolamine, n-C14:0) | H2O + 2-Acyl-sn-glycero-3-phosphoethanolamine tetradecanoyl <-> H+ + Glycerophosphoethanolamine + Myristic acid | cytosol | 3.1.1.5 | CA_P0133 or CA_C2246 | -
Lysophospholipase L2 (2-acylglycerophosphoethanolamine, n-C18:0) | H2O + 2-Acyl-sn-glycero-3-phosphoethanolamine (n-C18:0) <-> H+ + Glycerophosphoethanolamine + ocdca | cytosol | 3.1.1.5 | CA_P0133 or CA_C2246 | -
Lysophospholipase L1 (2-acylglycerophosphoethanolamine, n-C14:0) (periplasm) | H2O + 1-Acyl-sn-glycero-3-phosphoethanolamine tetradecanoyl <-> H+ + Glycerophosphoethanolamine + Myristic acid | cytosol | 3.1.1.5 | CA_P0133 or CA_C2246 | -
Lysophospholipase L1 (2-acylglycerophosphoethanolamine, n-C16:0) (periplasm) | H2O + 1-Acyl-sn-glycero-3-phosphoethanolamine hexadecanoyl <-> H+ + Palmitate + Glycerophosphoethanolamine | cytosol | 3.1.1.5 | CA_P0133 or CA_C2246 | -
Lysophospholipase L1 (2-acylglycerophosphoglycerol, n-C16:0) (periplasm) | H2O + 1-Acyl-sn-glycero-3-phosphoglycerol hexadecanoyl <-> H+ + Palmitate + Glycerophosphoglycerol | cytosol | 3.1.1.5 | CA_P0133 or CA_C2246 | -
Lysophospholipase L2 (2-acylglycerophosphoglycerol, n-C16:0) | H2O + 2-Acyl-sn-glycero-3-phosphoglycerol hexadecanoyl <-> H+ + Palmitate + Glycerophosphoglycerol | cytosol | 3.1.1.5 | CA_P0133 or CA_C2246 | -
Lysophospholipase L1 (2-acylglycerophosphoglycerol, n-C18:0) (periplasm) | H2O + 1-Acyl-sn-glycero-3-phosphoglycerol octadecanoyl <-> H+ + ocdca + Glycerophosphoglycerol | cytosol | 3.1.1.5 | CA_P0133 or CA_C2246 | -
Lysophospholipase L2 (2-acylglycerophosphoglycerol, n-C18:0) | H2O + 2-Acyl-sn-glycero-3-phosphoglycerol octadecanoyl <-> H+ + ocdca + Glycerophosphoglycerol | cytosol | 3.1.1.5 | CA_P0133 or CA_C2246 | -
Phospholipase A2 (phosphatidylethanolamine, n-C18:0) (periplasm) | 3 H+ + ocdca + L-2-Lysophosphatidylethanolamine -> H2O + phosphatidylethanolamine dioctadecanoyl | cytosol | 3.1.1.4 | - | -
Phosphatidylserine decarboxylase (n-C18:0) | 2 H+ + phosphatidylserine dioctadecanoyl <-> CO2 + phosphatidylethanolamine dioctadecanoyl | cytosol | 4.1.1.65 | CA_C0799 and CA_C0031 | -
Phospholipase A2 (phosphatidylglycerol, n-C18:0) (periplasm) | H+ + ocdca + 1-Acyl-sn-glycero-3-phosphoglycerol octadecanoyl -> H2O + Phosphatidylglycerol dioctadecanoyl | cytosol | 3.1.1.4 | - | -
Lysophospholipase L1 (2-acylglycerophosphoglycerol, n-C14:1) (periplasm) | H2O + 1-Acyl-sn-glycero-3-phosphoglycerol tetradec-7-enoyl <-> H+ + Glycerophosphoglycerol + tetradecenoate | cytosol | 3.1.1.5 | CA_P0133 or CA_C2246 | -
Lysophospholipase L2 (2-acylglycerophosphoglycerol, n-C14:0) | H2O + 2-Acyl-sn-glycero-3-phosphoglycerol tetradecanoyl <-> H+ + Glycerophosphoglycerol + Myristic acid | cytosol | 3.1.1.5 | CA_P0133 or CA_C2246 | -
Lysophospholipase L2 (2-acylglycerophosphoglycerol, n-C18:1) | H2O + 2-Acyl-sn-glycero-3-phosphoglycerol octadec-11-enoyl <-> H+ + Glycerophosphoglycerol + octadecenoate | cytosol | 3.1.1.5 | CA_P0133 or CA_C2246 | -
Lysophospholipase L1 (2-acylglycerophosphoglycerol, n-C12:0) (periplasm) | H2O + 1-Acyl-sn-glycero-3-phosphoglycerol dodecanoyl <-> H+ + ddca + Glycerophosphoglycerol | cytosol | 3.1.1.5 | CA_P0133 or CA_C2246 | -
Lysophospholipase L1 (2-acylglycerophosphoglycerol, n-C14:0) (periplasm) | H2O + 1-Acyl-sn-glycero-3-phosphoglycerol tetradecanoyl <-> H+ + Glycerophosphoglycerol + Myristic acid | cytosol | 3.1.1.5 | CA_P0133 or CA_C2246 | -
Lysophospholipase L1 (2-acylglycerophosphoglycerol, n-C18:1) (periplasm) | H2O + 1-Acyl-sn-glycero-3-phosphoglycerol octadec-11-enoyl <-> H+ + Glycerophosphoglycerol + octadecenoate | cytosol | 3.1.1.5 | CA_P0133 or CA_C2246 | -
Lysophospholipase L2 (2-acylglycerophosphoglycerol, n-C16:1) | H2O + 2-Acyl-sn-glycero-3-phosphoglycerol hexadec-9-enoyl <-> H+ + Glycerophosphoglycerol + hexadecenoate | cytosol | 3.1.1.5 | CA_P0133 or CA_C2246 | -
Lysophospholipase L2 (2-acylglycerophosphoethanolamine, n-C16:1) | H2O + 2-Acyl-sn-glycero-3-phosphoethanolamine hexadec-9-enoyl <-> H+ + Glycerophosphoethanolamine + hexadecenoate | cytosol | 3.1.1.5 | CA_P0133 or CA_C2246 | -
Lysophospholipase L1 (2-acylglycerophosphoethanolamine, n-C14:1) (periplasm) | H2O + 1-Acyl-sn-glycero-3-phosphoethanolamine tetradec-7-enoyl <-> H+ + Glycerophosphoethanolamine + tetradecenoate | cytosol | 3.1.1.5 | CA_P0133 or CA_C2246 | -
1-tetradec-7-enoyl-sn-glycerol 3-phosphate O-acyltransferase (n-C14:1) | H+ + Tetradecenoyl-ACP + 1-tetradec-7-enoyl-sn-glycerol 3-phosphate -> ACP + 1,2-ditetradec-7-enoyl-sn-glycerol 3-phosphate | cytosol | 2.3.1.51 | CA_C0688 and CA_C0965 | -
diacylglycerol kinase (n-C14:1) | ATP + 1,2-Diacyl-sn-glycerol ditetradec-7-enoyl <-> ADP + 1,2-ditetradec-7-enoyl-sn-glycerol 3-phosphate | cytosol | 2.7.1.107 | CA_C1294 | -
ethanolamine ammonia-lyase (acetaldehyde-forming) | Aminoethanol -> NH3 + Acetaldehyde | cytosol | 4.3.1.7 | CA_C2718 or CA_C2717 | -
1-octadecanoyl-sn-glycerol 3-phosphate O-acyltransferase (n-C18:0) | 2 H+ + Octadecanoyl-ACP + 1-octadecanoyl-sn-glycerol 3-phosphate -> ACP + 1,2-dioctadecanoyl-sn-glycerol 3-phosphate | cytosol | 2.3.1.51 | CA_C0688 and CA_C0965 | -
diacylglycerol kinase (n-C18:0) | ATP + 1,2-Diacyl-sn-glycerol dioctadecanoyl <-> ADP + 1,2-dioctadecanoyl-sn-glycerol 3-phosphate | cytosol | 2.7.1.107 | CA_C1294 | -
Phosphatidylserine syntase (n-C14:0) | L-Serine + CDP-1,2-ditetradecanoylglycerol -> CMP + 2 H+ + phosphatidylserine ditetradecanoyl | cytosol | 2.7.8.8 | CA_C0798 and CA_C0676 | -
Phosphatidylserine decarboxylase (n-C14:0) | 2 H+ + phosphatidylserine ditetradecanoyl <-> CO2 + phosphatidylethanolamine ditetradecanoyl | cytosol | 4.1.1.65 | CA_C0799 and CA_C0031 | -
Phosphatidylserine syntase (n-C16:1) | L-Serine + CDP-1,2-dihexadec-9-enoylglycerol -> CMP + 2 H+ + phosphatidylserine dihexadec-9-enoyl | cytosol | 2.7.8.8 | CA_C0798 and CA_C0676 | -
Phosphatidylserine decarboxylase (n-C16:1) | 2 H+ + phosphatidylserine dihexadec-9-enoyl <-> CO2 + phosphatidylethanolamine dihexadec-9enoyl | cytosol | 4.1.1.65 | CA_C0799 and CA_C0031 | -
sn-Glycero-3-phosphocholine glycerophosphohydrolase | H2O + Glycerophosphocholine -> H+ + Glycerol-3-phosphate + Choline | cytosol | 3.1.4.2, 3.1.4.46 | CA_P0015 and CA_C0430 | -
Phosphatidylserine syntase (n-C18:0) | L-Serine + CDP-1,2-dioctadecanoylglycerol -> CMP + 2 H+ + phosphatidylserine dioctadecanoyl | cytosol | 2.7.8.8 | CA_C0798 and CA_C0676 | -
Phosphatidylserine syntase (n-C12:0) | L-Serine + CDP-1,2-didodecanoylglycerol -> CMP + 2 H+ + phosphatidylserine didodecanoyl | cytosol | 2.7.8.8 | CA_C0798 and CA_C0676 | -
Phosphatidylserine decarboxylase (n-C12:0) | 2 H+ + phosphatidylserine didodecanoyl <-> CO2 + phosphatidylethanolamine didodecanoyl | cytosol | 4.1.1.65 | CA_C0799 and CA_C0031 | -
Lysophospholipase L2 (2-acylglycerophosphoglycerol, n-C14:1) | H2O + 2-Acyl-sn-glycero-3-phosphoglycerol tetradec-7-enoyl -> H+ + Glycerophosphoglycerol + tetradecenoate | cytosol | 3.1.1.5 | CA_P0133 or CA_C2246 | -
Lysophospholipase L2 (2-acylglycerophosphoethanolamine, n-C14:1) | H2O + 2-Acyl-sn-glycero-3-phosphoethanolamine tetradec-7-enoyl -> H+ + Glycerophosphoethanolamine + tetradecenoate | cytosol | 3.1.1.5 | CA_P0133 or CA_C2246 | -
Phosphatidylserine syntase (n-C18:1) | L-Serine + CDP-1,2-dioctadec-11-enoylglycerol -> CMP + 2 H+ + phosphatidylserine dioctadec-11-enoyl | cytosol | 2.7.8.8 | CA_C0798 and CA_C0676 | -
Phosphatidylserine decarboxylase (n-C18:1) | 2 H+ + phosphatidylserine dioctadec-11-enoyl <-> CO2 + phosphatidylethanolamine dioctadec-11-enoyl | cytosol | 4.1.1.65 | CA_C0799 and CA_C0031 | -
Lysophospholipase L1 (2-acylglycerophosphoethanolamine, n-C18:0) (periplasm) | H2O + H+ + L-2-Lysophosphatidylethanolamine -> Glycerophosphoethanolamine + ocdca | cytosol | 3.1.1.5 | CA_P0133 or CA_C2246 | -
Lysophospholipase L2 (2-acylglycerophosphotidate, n-C14:1) | H2O + 2-tetradec-7-enoyl-sn-glycerol 3-phosphate -> 2 H+ + Glycerol-3-phosphate + tetradecenoate | cytosol | 3.1.1.5 | CA_P0133 or CA_C2246 | -
Phosphatidylserine syntase (n-C14:1) | L-Serine + CDP-1,2-ditetradec-7-enoylglycerol -> CMP + 2 H+ + phosphatidylserine ditetradec-7-enoyl | cytosol | 2.7.8.8 | CA_C0798 and CA_C0676 | -
Phosphatidylserine decarboxylase (n-C14:1) | 2 H+ + phosphatidylserine ditetradec-7-enoyl <-> CO2 + phosphatidylethanolamine ditetradec-7-enoyl | cytosol | 4.1.1.65 | CA_C0799 and CA_C0031 | -
Phosphatidylserine syntase (n-C16:0) | L-Serine + CDP-1,2-dihexadecanoylglycerol -> CMP + 2 H+ + phosphatidylserine dihexadecanoyl | cytosol | 2.7.8.8 | CA_C0798 and CA_C0676 | -
Phosphatidylserine decarboxylase (n-C16:0) | 2 H+ + phosphatidylserine dihexadecanoyl <-> CO2 + phosphatidylethanolamine dihexadecanoyl | cytosol | 4.1.1.65 | CA_C0799 and CA_C0031 | -

Genes: CA_P0133, CA_C2246, CA_C0688, CA_C0965, CA_C2718, CA_C2717, CA_C1294, CA_C0798, CA_C0676, CA_P0015, CA_C0430, CA_C0799, CA_C0031, CA_C2438, CA_C1712, CA_C1746, CA_C2500, CA_C3596, CA_C1814

Subsystem: Glycerophospholipid metabolism